Heme synthesis in Acinetobacter baumannii OIFC098
Subsystem of AGORA2 Acinetobacter baumannii OIFC098, a genome-scale metabolic model of Acinetobacter baumannii OIFC098, version 2.01. It holds 9 reactions and 8 genes.

1. Ferrochelatase, Cytosol (FCLTc)
   Fe2+ + Protoporphyrin → 2 H+ + Protoheme  (cytosol)
   Genes: ACIN5098_RS20770
   MetaNetX MNXR70157

2. Heme O synthase (HEMEOS), EC 2.5.1.-
   Farnesyl diphosphate + H2O + Protoheme → Heme O + Diphosphate  (cytosol)
   Genes: ACIN5098_RS17960
   MetaNetX MNXR83103

3. glutamate-1-semialdehyde aminotransferase (G1SAT), EC 5.4.3.8
   L-Glutamate 1-semialdehyde ⇌ 5-Amino-4-oxopentanoate  (cytosol)
   Genes: ACIN5098_RS16370
   MetaNetX MNXR2422

4. Porphobilinogen Synthase (PPBNGS), EC 4.2.1.24
   2 5-Amino-4-oxopentanoate → 2 H2O + H+ + Porphobilinogen  (cytosol)
   Genes: ACIN5098_RS21400
   Rhea 24067; KEGG R00036; MetaNetX MNXR103095

5. Hydroxymethylbilane Synthase (HMBS), EC 2.5.1.61, 4.3.1.8
   H2O + 4 Porphobilinogen → Hydroxymethylbilane + 4 Ammonium  (cytosol)
   Genes: ACIN5098_RS21665
   Rhea 13188; KEGG R00084; MetaNetX MNXR100658

6. Uroporphyrinogen-Iii Synthase (UPP3S), EC 4.2.1.75
   Hydroxymethylbilane → H2O + Uroporphyrinogen III  (cytosol)
   Genes: ACIN5098_RS21660
   KEGG R03165; MetaNetX MNXR105139

7. Uroporphyrinogen Decarboxylase (Uroporphyrinogen Iii) (UPPDC1), EC 4.1.1.37
   4 H+ + Uroporphyrinogen III → 4 CO2 + Coproporphyrinogen III  (cytosol)
   Genes: ACIN5098_RS16940
   KEGG R03197; MetaNetX MNXR105140

8. Coproporphyrinogen Oxidase (O2 Required) (CPPPGO), EC 1.3.3.3
   Coproporphyrinogen III + 2 H+ + O2 → 2 CO2 + 2 H2O + Protoporphyrinogen IX  (cytosol)
   Genes: ACIN5098_RS08070
   Rhea 18260; KEGG R03220; MetaNetX MNXR96880

9. uroporphyrinogen decarboxylase (uroporphyrinogen I) (UPPDC2b), EC 4.1.1.37
   UroporphyrinogenI + 4 H+ → 4 CO2 + Coproporphyrinogen I  (cytosol)
   Genes: ACIN5098_RS16940
   MetaNetX MNXR5289